One subsystem of metacyc_16_0_correct_with_REVERSE (sthiele/pyasp), a genome-scale metabolic model of an organism or community that the file does not name: 9 reactions.
The model file names no subsystems; reactions are grouped by the subsystem or pathway that their identifiers have in BiGG, VMH, KEGG or MetaCyc, so a group may be only a fragment of its pathway.

- a tRNA precursor with a short 3+ extension: + phosphate: HO4P -> an uncharged tRNA: + a ribonucleoside diphosphate: in the CCO-CYTOSOL. RXN0-6482, no gene assigned.
- a tRNA precursor with a short 3+ extension: -> an uncharged tRNA: + a nucleoside monophosphate: in the CCO-CYTOSOL. RXN0-6484, no gene assigned.
- a tRNA precursor with a 5+ extension and a short 3+ extension: + phosphate: HO4P -> a tRNA precursor with a 5+ extension: + a ribonucleoside diphosphate: in the CCO-CYTOSOL. RXN0-6481, no gene assigned.
- a tRNA precursor with a 5+ extension: -> an uncharged tRNA: + a single-stranded RNA: in the CCO-CYTOSOL. RXN0-6480, no gene assigned.
- a tRNA precursor with a 5+ extension and a long 3+ trailer: -> a tRNA precursor with a 5+ extension: + a ribonucleoside monophosphate: in the CCO-CYTOSOL. 5'-exoribonuclease (misleading), no gene assigned.
- a tRNA precursor with a 5+ extension and a long 3+ trailer: -> a tRNA precursor with a 5+ extension and a short 3+ extension: + a nucleoside monophosphate: in the CCO-CYTOSOL. RXN0-6479, no gene assigned.
- a tRNA precursor with a 5+ extension and a short 3+ extension: -> a tRNA precursor with a 5+ extension: + a ribonucleoside monophosphate: in the CCO-CYTOSOL. RXN0-6483, no gene assigned.
- a polycistronic tRNA precursor: -> a tRNA precursor with a 5+ extension and a long 3+ trailer: + a polycistronic tRNA precursor: in the CCO-CYTOSOL. RXN0-6478, no gene assigned.
- a polycistronic tRNA precursor: -> a tRNA precursor with a 5+ extension and a short 3+ extension: + a polycistronic tRNA precursor: in the CCO-CYTOSOL. RXN0-6485, no gene assigned.

Subsystem: tRNA processing